One subsystem of AGORA2 Ruminococcaceae nov ERR1022483, a genome-scale metabolic model of Ruminococcaceae nov ERR1022483, version 2.01: 3 reactions and 5 genes.

reaction | equation | compartment | EC | gene rule | PMID
AMP,sulfite:(FAD) oxidoreductase | AMP + Flavin adenine dinucleotide oxidized + 2 proton + Sulfite <-> 5-adenylyl sulfate(2-) + Flavin adenine dinucleotide reduced | cytosol | 1.8.99.2 | ERR1022483.contigs.RAST.CDS.2347 and ERR1022483.contigs.RAST.CDS.2348 | -
Sulfate adenyltransferase | ATP + GTP + Water + sulfate -> 5-adenylyl sulfate(2-) + GDP + hydrogenphosphate + Diphosphate | cytosol | 2.7.7.4 | ERR1022483.contigs.RAST.CDS.2346 and ERR1022483.contigs.RAST.CDS.2345 | -
Thioredoxin reductase (EC 1.8.1.9) | proton + Nicotinamide adenine dinucleotide phosphate - reduced + Oxidized thioredoxin <-> Nicotinamide adenine dinucleotide phosphate + Reduced thioredoxin | cytosol | 1.8.1.9 | ERR1022483.contigs.RAST.CDS.2473 | -

Subsystem: Sulfur metabolism